# Cardiolipin Biosynthesis CL(i-14:0/a-17:0/a-15:0/i-19:0)[rac] (SMP0421754)

Organism: Mus musculus
Category: Metabolite Pathway / Metabolic

## Description
Cardiolipin (CL) is an important component of the inner mitochondrial membrane where it constitutes about 20% of the total lipid composition. It is essential for the optimal function of numerous enzymes that are involved in mitochondrial energy metabolism (Wikipedia). Cardiolipin biosynthesis occurs mainly in the mitochondria, but there also exists an alternative synthesis route for CDP-diacylglycerol that takes place in the endoplasmic reticulum. This second route may supplement this pathway. All membrane-localized enzymes are coloured dark green in the image. First, dihydroxyacetone phosphate (or glycerone phosphate) from glycolysis is used by the cytosolic enzyme glycerol-3-phosphate dehydrogenase [NAD(+)] to synthesize sn-glycerol 3-phosphate. Second, the mitochondrial outer membrane enzyme glycerol-3-phosphate acyltransferase esterifies an acyl-group to the sn-1 position of sn-glycerol 3-phosphate to form 1-acyl-sn-glycerol 3-phosphate (lysophosphatidic acid or LPA). Third, the enzyme 1-acyl-sn-glycerol-3-phosphate acyltransferase converts LPA into phosphatidic acid (PA or 1,2-diacyl-sn-glycerol 3-phosphate) by esterifying an acyl-group to the sn-2 position of the glycerol backbone. PA is then transferred to the inner mitochondrial membrane to continue cardiolipin synthesis. Fourth, magnesium-dependent phosphatidate cytidylyltransferase catalyzes the conversion of PA into CDP-diacylglycerol. Fifth, CDP-diacylglycerol--glycerol-3-phosphate 3-phosphatidyltransferase synthesizes phosphatidylglycerophosphate (PGP). Sixth, phosphatidylglycerophosphatase and protein-tyrosine phosphatase dephosphorylates PGP to form phosphatidylglycerol (PG). Last, cardiolipin synthase catalyzes the synthesis of cardiolipin by transferring a phosphatidyl group from a second CDP-diacylglycerol to PG. It requires a divalent metal cation cofactor.

## References
PMID 3027100, PMID 3755721, PMID 3015943, PMID 1721057, PMID 16682971, PMID 16141072